Cardiolipin Biosynthesis CL(20:2(11Z,14Z)/20:5(5Z,8Z,11Z,14Z,17Z)/16:1(9Z)/20:5(5Z,8Z,11Z,14Z,17Z)) (PW343197)

Organism: Mus musculus
Category: Metabolic
Propagated by homology from PW253325

Summary:
Cardiolipin (CL) is an important component of the inner mitochondrial membrane where it constitutes about 20% of the total lipid composition. It is essential for the optimal function of numerous enzymes that are involved in mitochondrial energy metabolism (Wikipedia). Cardiolipin biosynthesis occurs mainly in the mitochondria, but there also exists an alternative synthesis route for CDP-diacylglycerol that takes place in the endoplasmic reticulum. This second route may supplement this pathway. All membrane-localized enzymes are coloured dark green in the image. First, dihydroxyacetone phosphate (or glycerone phosphate) from glycolysis is used by the cytosolic enzyme glycerol-3-phosphate dehydrogenase [NAD(+)] to synthesize sn-glycerol 3-phosphate. Second, the mitochondrial outer membrane enzyme glycerol-3-phosphate acyltransferase esterifies an acyl-group to the sn-1 position of sn-glycerol 3-phosphate to form 1-acyl-sn-glycerol 3-phosphate (lysophosphatidic acid or LPA). Third, the enzyme 1-acyl-sn-glycerol-3-phosphate acyltransferase converts LPA into phosphatidic acid (PA or 1,2-diacyl-sn-glycerol 3-phosphate) by esterifying an acyl-group to the sn-2 position of the glycerol backbone. PA is then transferred to the inner mitochondrial membrane to continue cardiolipin synthesis. Fourth, magnesium-dependent phosphatidate cytidylyltransferase catalyzes the conversion of PA into CDP-diacylglycerol. Fifth, CDP-diacylglycerol--glycerol-3-phosphate 3-phosphatidyltransferase synthesizes phosphatidylglycerophosphate (PGP). Sixth, phosphatidylglycerophosphatase and protein-tyrosine phosphatase dephosphorylates PGP to form phosphatidylglycerol (PG). Last, cardiolipin synthase catalyzes the synthesis of cardiolipin by transferring a phosphatidyl group from a second CDP-diacylglycerol to PG. It requires a divalent metal cation cofactor.

Proteins:
Glycerol-3-phosphate dehydrogenase [NAD(+)], cytoplasmic (Gpd1, P13707); Glycerol-3-phosphate dehydrogenase [NAD(+)], cytoplasmic (Gpd1, Q5DTS5); 1-Acyl-sn-glycerol-3-phosphate acyltransferase epsilon (Agpat5, Q9D1E8); 1-acyl-sn-glycerol-3-phosphate acyltransferase epsilon (Agpat5, Q8CGN6); Phosphatidate cytidylyltransferase 2 (Cds2, Q99L43); Phosphatidate cytidylyltransferase 2 (Cds2, Q6NSU1); CDP-diacylglycerol--glycerol-3-phosphate 3-phosphatidyltransferase, mitochondrial (Pgs1, Q8BHF7); CDP-diacylglycerol--glycerol-3-phosphate 3-phosphatidyltransferase, mitochondrial (Pgs1, Q8R4R7); Phosphatidylglycerophosphatase and protein-tyrosine phosphatase 1 (Ptpmt1, Q66GT5); Phosphatidylglycerophosphatase and protein-tyrosine phosphatase 1 (Ptpmt1, Q9D622); Glycerol-3-phosphate acyltransferase; Cardiolipin synthase

Genes in the diagram:
Gpam, Crls1

Metabolites:
CDP-DG(16:1(9Z)/20:5(5Z,8Z,11Z,14Z,17Z)); Coenzyme A; Cytidine monophosphate; Cytidine triphosphate; Dihydroxyacetone phosphate; Eicosadienoyl-CoA; Eicosapentaenoyl-CoA; Glycerol 3-phosphate; Hydrogen Ion; LysoPA(20:2(11Z,14Z)/0:0); NAD; NADH; PA(20:2(11Z,14Z)/20:5(5Z,8Z,11Z,14Z,17Z)); PG(16:0/16:0); Phosphate; Pyrophosphate; Water

Reactions among these elements:
1. Dihydroxyacetone phosphate + NADH => Glycerol 3-phosphate + NAD; catalyst: Glycerol-3-phosphate dehydrogenase [NAD(+)], cytoplasmic (Gpd1)
2. Eicosadienoyl-CoA + Glycerol 3-phosphate => Coenzyme A + LysoPA(20:2(11Z,14Z)/0:0); catalyst: Glycerol-3-phosphate acyltransferase (Gpam)
3. LysoPA(20:2(11Z,14Z)/0:0) + Eicosapentaenoyl-CoA => Coenzyme A + PA(20:2(11Z,14Z)/20:5(5Z,8Z,11Z,14Z,17Z)); catalyst: 1-Acyl-sn-glycerol-3-phosphate acyltransferase epsilon